Path2Models BMID000000142665: Tropane, piperidine and pyridine alkaloid biosynthesis
Organism: Escherichia coli (strain 'clone D i14')
2 reactions and 2 genes.
The model assigns no subsystems; reactions are grouped by the KEGG pathway of their KEGG reaction, so a group may be only a fragment of its pathway. Arrows are two-way because the pipeline did not curate directions.

reaction | equation | compartment | EC | gene rule | PMID
MNXR32168_i: L-Phenylalanine:2-oxoglutarate aminotransferase | 2-oxoglutarate + L-phenylalanine <=> keto-phenylpyruvate + L-glutamate | intracellular | 2.6.1.1, 2.6.1.24, 2.6.1.42, 2.6.1.5, 2.6.1.57, 2.6.1.58, 2.6.1.60, 2.6.1.7, 2.6.1.9 | i14_4616 or i14_2348 | -
MNXR8072_i: L-phenylalanine:pyruvate aminotransferase | pyruvate + L-phenylalanine <=> keto-phenylpyruvate + L-alanine zwitterion | intracellular | 2.6.1.58 | i14_2348 or i14_4616 | -

Genes: i14_4616, i14_2348